AGORA2 Proteus mirabilis PR03: Fatty acid oxidation
Organism: Proteus mirabilis PR03
20 reactions and 17 genes.
Reactions are grouped by the subsystem they have in other AGORA2 strains.

reaction | equation | compartment | EC | gene rule | PMID
acetyl-CoA C-acyltransferase (butanoyl-CoA) (r) | Acetyl-CoA + Butanoyl-CoA <-> 3-Oxohexanoyl-CoA + CoA | cytoplasm | 2.3.1.16 | G420_RS0112555 or G420_RS0117855 or G420_RS0112555 or G420_RS0117855 | -
acetyl-CoA C-acyltransferase (hexanoyl-CoA) (r) | Acetyl-CoA + Hexanoyl-CoA (n-C6:0CoA) <-> 3-Oxooctanoyl-CoA + CoA | cytoplasm | 2.3.1.16 | G420_RS0112555 or G420_RS0117855 | -
acetyl-CoA C-acyltransferase (octanoyl-CoA) (r) | Acetyl-CoA + Octanoyl-CoA (n-C8:0CoA) <-> 3-Oxodecanoyl-CoA + CoA | cytoplasm | 2.3.1.16 | G420_RS0117855 or G420_RS0112555 | -
acetyl-CoA C-acyltransferase (decanoyl-CoA) (r) | Acetyl-CoA + Decanoyl-CoA (n-C10:0CoA) <-> 3-Oxododecanoyl-CoA + CoA | cytoplasm | 2.3.1.16 | G420_RS0112555 or G420_RS0117855 | -
acetyl-CoA C-acyltransferase (dodecanoyl-CoA) (r) | Acetyl-CoA + Dodecanoyl-CoA (n-C12:0CoA) <-> 3-Oxotetradecanoyl-CoA + CoA | cytoplasm | 2.3.1.16 | G420_RS0112555 or G420_RS0117855 | -
acetyl-CoA C-acyltransferase (tetradecanoyl-CoA) (r) | Acetyl-CoA + Tetradecanoyl-CoA (n-C14:0CoA) <-> 3-oxopalmitoyl-CoA(4-) + CoA | cytoplasm | 2.3.1.16 | G420_RS0117855 or G420_RS0112555 | -
O-Acylcarnitine acylhydrolase | H2O + O-Acylcarnitine <-> R total + L-Carnitine + H+ | cytoplasm | - | WP_004247561.1 or G420_RS0114550 | -
crotonobetainyl-CoA: carnitine CoA transferase | L-Carnitine + crotonobetainyl-CoA <-> L-Carnitinyl-CoA + crotonobetaine | cytoplasm | 2.8.3.21 | G420_RS0107670 | -
Butyrobetainyl-CoA conversion to crotonobetainyl-CoA | gamma-butyrobetainyl-CoA + NAD+ <-> crotonobetainyl-CoA + H+ + NADH | cytoplasm | - | - | -
Acylcoa Hydrolase, Cis, Cis-11, 14-Eicosadienoyl Coenzyme A | cis,cis-11,14-eicosadienoyl-CoA + H2O -> CoA + Cis,Cis-11,14-Eicosadienoic Acid + H+ | cytoplasm | - | G420_RS0108990 or WP_017827456.1 | -
(13Z,16Z)-Docosadi-13,16-enoyl-CoA hydrolase | (13Z,16Z)-Docosadi-13,16-enoyl-CoA + H2O <-> CoA + 13,16-Docosadienoic acid + 2 H+ | cytoplasm | - | WP_017827456.1 or G420_RS0108990 | -
fatty-acyl-ACP hydrolase | H2O + Octanoyl-ACP (n-C8:0ACP) -> acyl carrier protein + H+ + octanoate (n-C8:0) | cytoplasm | 3.1.2.21 | WP_017827456.1 or G420_RS0108990 | -
Acetyl Coenzyme A Acp Transacylase | acyl carrier protein + Acetyl-CoA <-> Acetyl-ACP + CoA | cytoplasm | 2.3.1.38 | G420_RS0106625 and (G420_RS0103570 or G420_RS0106605) | -
fatty-acyl-ACP hydrolase | Decanoyl-ACP (n-C10:0ACP) + H2O <-> acyl carrier protein + caprate + H+ | cytoplasm | - | WP_017827456.1 or G420_RS0108990 | -
Malonyl Coenzyme A-Acp Transacylase | acyl carrier protein + Malonyl-CoA <-> CoA + Malonyl-[acyl-carrier protein] | cytoplasm | 2.3.1.85 | WP_012367763.1 or G420_RS0106620 or G420_RS0103540 | -
(3S)-3-Hydroxyacyl-CoA:NAD+ oxidoreductase | (S)-3-Hydroxyacyl-CoA + NAD+ <-> 3-Oxoacyl-CoA + H+ + NADH | cytoplasm | - | G420_RS0117850 or G420_RS0112560 | -
Palmitoyl Coenzyme A Hydrolase | clupanodonyl CoA + H2O -> clupanodonic acid + CoA + H+ | cytoplasm | 3.1.2.2 | G420_RS0108990 or WP_017827456.1 | -
Palmitoyl Coenzyme A Hydrolase | 11Z,14Z,17Z-Eicosatrienoyl Coenzyme A + H2O -> 11,14,17-Eicosatrienoic acid + CoA + H+ | cytoplasm | 3.1.2.2 | WP_017827456.1 or G420_RS0108990 | -
Palmitoyl Coenzyme A Hydrolase | adrenyl coenzyme A + H2O -> adrenic acid + CoA + H+ | cytoplasm | 3.1.2.2 | WP_017827456.1 or G420_RS0108990 | -
Palmitoyl-CoA:retinol O-acyltransferase | O2 + Palmitoyl-CoA (n-C16:0CoA) + All-trans-Retinol -> Retinyl Palmitate + CoA + H2O | cytoplasm | - | WP_017827864.1 or G420_RS0117680 | -